Bacillus_subtilis_subsp._subtilis_str._168_SEED_model (yw595/SEED): Lactose and Galactose Uptake and Utilization
Organism: Bacillus subtilis subsp. subtilis str. 168
3 reactions and 4 genes.

- H2O + LACT ⇌ D-Glucose + Galactose in the cytosol. Lactose galactohydrolase (EC 3.2.1.23), encoded by (peg.3419) or (peg.708).
- ATP + Galactose ⇌ ADP + D-Galactose 1-phosphate in the cytosol. ATP:D-galactose 1-phosphotransferase (EC 2.7.1.6), encoded by peg.3825.
- UTP + D-Galactose 1-phosphate ⇌ PPi + UDP-galactose in the cytosol. UTP:alpha-D-hexose-1-phosphate uridylyltransferase (EC 2.7.7.10), encoded by peg.3824.